Lactobacillus reuteri strain KLR3004 (Tjmoutinho/Lactobacillus): Lysine degradation
Organism: Limosilactobacillus reuteri
3 reactions and 3 genes.
The model file names no subsystems; reactions are grouped by the subsystem or pathway that their identifiers have in BiGG, VMH, KEGG or MetaCyc, so a group may be only a fragment of its pathway.

reaction | equation | compartment | EC | gene rule | PMID
rxn02916_c: 6-Amino-2-oxohexanoate cyclation | 2-Oxo-6-aminocaproate → H2O + H+ + delta1-Piperideine-2-carboxylate | cytosol | - | - | -
rxn02045_c: D-2,6-Diaminohexanoic acid 5,6-aminomutase | D-Lysine ⇌ 2,5-Diaminohexanoate | cytosol | 5.4.3.4 | 1598_._301_._peg_._539 | -
rxn00314_c: N2-(D-1-carboxylethyl)-L-lysine:NADP+ oxidoreductase (L-lysine-forming) | H2O + NADP + Lysopine ⇌ NADPH + Pyruvate + L-Lysine + H+ | cytosol | 1.5.1.16 | 1598_._301_._peg_._1174 or 1598_._301_._peg_._1696 | -